One subsystem of Borrelia_burgdorferi_B31_SEED_model (dengxiao01/model_contorl), a genome-scale metabolic model of Borreliella burgdorferi B31: 3 reactions and 1 gene.
The model file names no subsystems; reactions are grouped by the subsystem or pathway that their identifiers have in BiGG, VMH, KEGG or MetaCyc, so a group may be only a fragment of its pathway.

1. mnxr95693c3, EC 2.6.1.21, 5.1.1.1
   D-alanine <=> L-alanine  (cytoplasm)
   Genes: peg.544
   Rhea 20249, 20250; KEGG R00401; MetaNetX MNXR95693

2. mnxr95698c3, EC 2.6.1.1, 2.6.1.2, 2.6.1.5
   L-alanine + 2-oxoglutarate <=> pyruvate + L-glutamate  (cytoplasm)
   Rhea 19453, 19454; KEGG R00258; MetaNetX MNXR95698

3. mnxr96099c3, EC 3.5.1.38, 4.3.1.1
   L-aspartate <=> NH4(+) + fumarate  (cytoplasm)
   Rhea 16601, 16602; KEGG R00490; MetaNetX MNXR96099

Subsystem: Alanine and Aspartate Metabolism